360115.5 (emmamglass/PATHGENN): Phenylalanine metabolism
Organism: Coxiella burnetii RSA 331
8 reactions and 9 genes.
The model file names no subsystems; reactions are grouped by the subsystem or pathway that their identifiers have in BiGG, VMH, KEGG or MetaCyc, so a group may be only a fragment of its pathway.
The model names genes by KEGG entries, such as cbs:COXBURSA331_A0630. These are probably homologs, not this organism's own genes.

1. Phenylalanine Transaminase (rxn38254_c), EC 2.6.1.1, 2.6.1.5, 2.6.1.57
   Phenylpyruvate + L-Glutamate <=> L-Phenylalanine + 2-Oxoglutarate  (cytosol)
   Genes: cbs:COXBURSA331_A0630

2. N-Benzoylglycine amidohydrolase (rxn01037_c), EC 3.5.1.32
   Hippurate + H2O <=> Benzoate + Glycine  (cytosol)
   Genes: ctes:O987_25490

3. Caffeoyl-CoA O-methyltransferase (rxn33688_c), EC 2.1.1.104
   Caffeoyl-CoA + S-Adenosyl-L-methionine <=> Feruloyl-CoA + S-Adenosyl-homocysteine + H+  (cytosol)
   Genes: npu:Npun_R3683

4. 2,3-Dehydroadipyl-Coa Hydratase (rxn37816_c), EC 4.2.1.17
   (3S)-3-Hydroxyadipyl-CoA <=> 5-Carboxy-2-pentenoyl-CoA + H2O  (cytosol)
   Genes: tmc:LMI_2021 or cbs:COXBURSA331_A0690

5. 2-phenylacetamide amidohydrolase (rxn32389_c), EC 3.5.1.4
   2-Phenylacetamide + H2O + H+ <=> PACT + NH3  (cytosol)
   Genes: lagg:B0E33_10030

6. Phenylacetate-Coa Ligase (rxn30045_c), EC 6.2.1.30
   ATP + CoA + PACT => PPi + AMP + 2 H+ + Phenylacetyl-CoA  (cytosol)
   Genes: dwd:DSCW_47150 or dalk:DSCA_28400

7. Phenylacetyl-Coa:Oxygen Oxidoreductase (1,2-Epoxidizing) (rxn16679_c), EC 1.14.13.149
   Phenylacetyl-CoA + NADPH + O2 + H+ => 2-(1,2-Epoxy-1,2-dihydrophenyl)acetyl-CoA + H2O + NADP  (cytosol)
   Genes: sth:STH2483

8. 3-Hydroxyadipyl-Coa Dehydrogenase (rxn37809_c), EC 1.1.1.157, 1.1.1.35
   NAD + (3S)-3-Hydroxyadipyl-CoA <=> 3-Oxoadipyl-CoA + NADH + H+  (cytosol)
   Genes: cbs:COXBURSA331_A0690

Genes: cbs:COXBURSA331_A0630, ctes:O987_25490, sth:STH2483, npu:Npun_R3683, tmc:LMI_2021, cbs:COXBURSA331_A0690, lagg:B0E33_10030, dwd:DSCW_47150, dalk:DSCA_28400